A KEGG organism pathway
Organism: Staphylococcus aureus Bmb9393 (MRSA) (Prokaryotes > Bacteria > Bacilli > Staphylococcus)
Genes are placed on KEGG's reference pathway by orthology. The organism may not use every step.

[Interactions and regulation (reference wiring, genes placed by orthology)]
- sak inhibits Defensin alpha-1.
- Polymyxin B (INN) activates graS.
- graS activates graR.
- graR induces expression of dltA, dltB, dltC, SABB_00904 [dltD], mprF, SABB_00708 [vraF] and SABB_06076 [vraG].
- SABB_00904 [dltD] binds dltB.
- aur inhibits LL-37.
- SABB_06076 [vraG] binds SABB_00708 [vraF].
- dltC binds D-Alanine.

[Genes]
- lytH (SABB_00547): N-acetylmuramoyl-L-alanine amidase [K01448; EC 3.5.1.28]
- SABB_01853: serine protease Do-like protein HtrB [K04771; EC 3.4.21.107]
- graS (SABB_03565): Sensor histidine kinase [K19077; EC 2.7.13.3]
- graR (SABB_00706): Response regulator protein [K19078]
- dltA (SABB_00901): D-alanine--poly(phosphoribitol) ligase subunit 1 [K03367; EC 6.1.1.13]
- dltB (SABB_00902): activated D-alanine transport protein [K03739]
- dltC (SABB_00903): D-alanine--poly(phosphoribitol) ligase subunit 2 [K14188; EC 6.1.1.13]
- SABB_00904: D-alanine transfer protein [K03740]
- mprF (SABB_00151): phosphatidylglycerol lysyltransferase [K14205; EC 2.3.2.3]
- SABB_00708: bacitracin transport system ATP-binding protein [K19079]
- SABB_06076: bacitracin ABC transporter permease [K19080]
- sak (SABB_02363): Staphylokinase [K14198]
- aur (SABB_04255): Zinc metalloproteinase aureolysin [K01401; EC 3.4.24.29]

This pathway is Cationic antimicrobial peptide (CAMP) resistance - Staphylococcus aureus Bmb9393 (MRSA).
KEGG pathway saur01503
Class: Human Diseases > Drug resistance: antimicrobial

[Modules complete in this genome]
- Cationic antimicrobial peptide (CAMP) resistance, dltABCD operon (M00725)
- Cationic antimicrobial peptide (CAMP) resistance, lysyl-phosphatidylglycerol (L-PG) synthase MprF (M00726)
- Cationic antimicrobial peptide (CAMP) resistance, VraFG transporter (M00730)
